One subsystem of ecKmarx (ecModels, model), a genome-scale metabolic model of an organism that the file does not name: 5 reactions and 4 genes.

- ATP + D-glucose + H+ + 4.9781e-06 prot_W0T3P9 => ADP + D-glucose 6-phosphate in the cytoplasm. ATP:D-glucose 6-phosphotransferase (No1), encoded by GLK1.
- D-glucose 6-phosphate => 1D-myo-inositol 3-phosphate + 2 H+ in the cytoplasm. 1D-myo-inositol-3-phosphate lyase (isomerizing) (EC 5.5.1.4), encoded by INO1.
- 1D-myo-inositol 3-phosphate + 2 H+ => D-glucose 6-phosphate in the cytoplasm. 1D-myo-inositol-3-phosphate lyase (isomerizing) (reversible) (EC 5.5.1.4), encoded by INO1.
- D-glucose 6-phosphate => D-glucose 1-phosphate + 2 H+ in the cytoplasm. alpha-D-glucose 1,6-phosphomutase (reversible) (EC 5.4.2.2, 5.4.2.5), encoded by PGM2 or PGM3.
- D-glucose 1-phosphate + 2 H+ => D-glucose 6-phosphate in the cytoplasm. alpha-D-glucose 1,6-phosphomutase (EC 5.4.2.2, 5.4.2.5), encoded by PGM2 or PGM3.

Subsystem: Streptomycin biosynthesis